Treponema_bryantii_NK4A124_[TrebryNK4A124_FD] (thh32/MiMiC2): hydrogen sulfide biosynthesis II (mammalian)
Organism: Treponema bryantii NK4A124
3 reactions and 2 genes.

1. L-homocysteine hydrogen-sulfide-lyase (deaminating; 2-oxobutanoate-forming) (rxn00949_c0), EC 4.4.1.2
   H2O + Homocysteine -> H+ + NH3 + 2-Oxobutyrate + H2S  (cytosol)
   Genes: scaffold00004_261144_259882 or scaffold00008_64523_63450

2. L-homocysteine hydrogen-sulfide-lyase (rxn14246_c0), EC 4.4.1.2
   Homocysteine <-> H+ + H2S + 2-Aminobut-2-enoate  (cytosol)
   Genes: scaffold00004_261144_259882 or scaffold00008_64523_63450

3. 2-Aminobut-2-enoate aminohydrolase (spontaneous) (rxn14167_c0), EC 4.4.1.1, 4.2.1.15
   H2O + 2-Aminobut-2-enoate -> NH3 + 2-Oxobutyrate  (cytosol)
   Genes: scaffold00004_261144_259882 or scaffold00008_64523_63450

Genes: scaffold00004_261144_259882, scaffold00008_64523_63450